Porphyrin and chlorophyll metabolism in Sphingomonas psychrotolerans
Subsystem of 1327635.0 (lanl/friendlyNets), a genome-scale metabolic model of Sphingomonas psychrotolerans. It holds 23 reactions and 15 genes.
The model file names no subsystems; reactions are grouped by the subsystem or pathway that their identifiers have in BiGG, VMH, KEGG or MetaCyc, so a group may be only a fragment of its pathway.

1. Uroporphyrinogen I carboxy-lyase (rxn03384_c0), EC 4.1.1.37
   UroporphyrinogenI + 4 H+ -> CoproporphyrinogenI + 4 CO2  (cytosol)
   Genes: WP_100282916.1

2. ATP:cob(I)yrinic acid-a,c-diamide Cobeta-adenosyltransferase (rxn03535_c0), EC 2.5.1.17
   Cob(I)yrinate diamide + ATP + H+ -> Triphosphate + Adenosyl cobyrinate diamide  (cytosol)
   Genes: WP_100283053.1

3. L-Glutamate:tRNA(Glu) ligase (AMP-forming) (rxn06937_c0), EC 6.1.1.17, 6.1.1.24
   tRNA-Glu + ATP + L-Glutamate -> L-Glutamyl-tRNA-Glu + PPi + AMP + H+  (cytosol)
   Genes: WP_100284250.1 or WP_100282870.1

4. 5-aminolevulinate hydro-lyase (adding 5-aminolevulinate and cyclizing; porphobilinogen-forming) (rxn00029_c0), EC 4.2.1.24
   2 5-Aminolevulinate -> 2 H2O + H+ + Porphobilinogen  (cytosol)
   Genes: WP_100281184.1

5. porphobilinogen:(4-[2-carboxyethyl]-3-[carboxymethyl]pyrrol-2-yl)methyltransferase (hydrolysing) (rxn00060_c0), EC 2.5.1.61, 4.3.1.8
   4 Porphobilinogen + H2O -> Hydroxymethylbilane + 4 NH3  (cytosol)
   Genes: WP_100282982.1

6. Hydroxymethylbilane hydro-lyase(cyclizing) (rxn02264_c0), EC 4.2.1.75
   Hydroxymethylbilane <-> UroporphyrinogenIII + H2O  (cytosol)
   Genes: WP_100282983.1

7. Uroporphyrinogen-III carboxy-lyase (rxn02288_c0), EC 4.1.1.37
   4 H+ + UroporphyrinogenIII -> 4 CO2 + CoproporphyrinogenIII  (cytosol)
   Genes: WP_100282916.1

8. coproporphyrinogen-III:S-adenosyl-L-methionine oxidoreductase(decarboxylating) (rxn04704_c0), EC 1.3.98.3, 1.3.99.22
   CoproporphyrinogenIII + 2 S-Adenosyl-L-methionine -> ProtoporphyrinogenIX + 2 5'-Deoxyadenosine + 2 CO2 + 2 L-Methionine  (cytosol)
   Genes: WP_199560118.1

9. protoporphyrinogen oxidase (rxn20627_c0), EC 1.3.3.4
   3 O2 + ProtoporphyrinogenIX -> 3 H2O2 + Protoporphyrin  (cytosol)

10. protoheme ferro-lyase (protoporphyrin-forming) (rxn00224_c0), EC 4.99.1.1
   Protoporphyrin + Fe2+ <-> Heme + 2 H+  (cytosol)
   Genes: WP_100283475.1

11. protoheme IX farnesyltransferase (rxn05120_c0), EC 2.5.1.-
   Heme + Farnesyldiphosphate + H2O -> hemeO + PPi + H+  (cytosol)
   Genes: WP_100283078.1

12. Coproporphyrinogen:oxygen oxidoreductase(decarboxylating) (rxn02303_c0), EC 1.3.3.3
   O2 + 2 H+ + CoproporphyrinogenIII -> 2 H2O + 2 CO2 + ProtoporphyrinogenIX  (cytosol)
   Genes: WP_100282116.1

13. S-Adenosyl-L-methionine:uroporphyrin-III C-methyltransferase (rxn02774_c0), EC 1.3.1.76
   Precorrin 2 + NAD <-> Sirohydrochlorin + NADH + 2 H+  (cytosol)
   Genes: WP_100282730.1

14. S-Adenosyl-L-methionine:uroporphyrin-III C-methyltransferase (rxn02056_c0), EC 4.99.1.4
   Siroheme + 2 H+ <-> Sirohydrochlorin + Fe2+  (cytosol)
   Genes: WP_100282730.1

15. Fe(II):oxygen oxidoreductase (rxn00056_c0), EC 1.16.3.1
   O2 + 4 H+ + 4 Fe2+ -> 4 fe3 + 2 H2O  (cytosol)
   Genes: WP_100284582.1

16. hydrogenobyrinic-acid-a,c-diamide:cobalt cobalt-ligase (ADP-forming) (rxn03542_c0), EC 6.6.1.2
   Co2+ + Hydrogenobyrinate diamide + H2O + ATP -> Cob(II)yrinate diamide + ADP + Phosphate + 2 H+  (cytosol)
   Genes: WP_100284360.1 or WP_100282320.1

17. ATP:cobinamide Cobeta-adenosyltransferase (rxn05029_c0), EC 2.5.1.17
   Cobinamide + ATP + H+ -> Adenosyl cobinamide + Triphosphate  (cytosol)
   Genes: WP_100283053.1

18. rxn04413 (rxn04413_c0), EC 2.7.1.156
   GTP + Adenosyl cobinamide -> GDP + H+ + Adenosyl cobinamide phosphate  (cytosol)

19. Adenosyl cobinamide phosphate guanyltransferase (rxn03537_c0), EC 2.7.7.62
   Adenosyl cobinamide phosphate + GTP -> Adenosylcobinamide-GDP + PPi + H+  (cytosol)

20. Adenosylcobalamin 5'-phosphate synthase (rxn03538_c0), EC 2.7.8.26
   alpha-Ribazole + Adenosylcobinamide-GDP -> H+ + GMP + Calomide  (cytosol)

21. ATP:cob(I)alamin Co-beta-adenosyltransferase (rxn01084_c0), EC 2.5.1.17
   ATP + Cbl -> Calomide + Triphosphate  (cytosol)
   Genes: WP_100283053.1

22. Nicotinate-nucleotide:dimethylbenzimidazole phospho-D-ribosyltransferase (rxn02897_c0), EC 2.4.2.21
   Nicotinate ribonucleotide + Dimethylbenzimidazole -> H+ + Niacin + alpha-Ribazole 5'-phosphate  (cytosol)

23. alpha-ribazole 5-phosphate phosphatase (rxn03150_c0), EC 3.1.3.73
   alpha-Ribazole 5'-phosphate + H2O -> alpha-Ribazole + Phosphate  (cytosol)